Amino sugar and nucleotide sugar metabolism in Buchnera aphidicola subsp. Acyrthosiphon pisum (strain LL01)
Subsystem of Path2Models BMID000000140757, a genome-scale metabolic model of Buchnera aphidicola subsp. Acyrthosiphon pisum (strain LL01). It holds 10 reactions and 12 genes.
The model assigns no subsystems; reactions are grouped by the KEGG pathway of their KEGG reaction, so a group may be only a fragment of its pathway. Arrows are two-way because the pipeline did not curate directions.

reaction | equation | compartment | EC | gene rule | PMID
alpha-D-Glucose 6-phosphate ketol-isomerase | beta-D-fructofuranose 6-phosphate(2-) <=> alpha-D-glucose 6-phosphate(2-) | intracellular | 5.3.1.9 | CWO_03000 or MetaCyc_BU573_MONOMER | -
Protein-N(pai)-phosphohistidine:sugar N(pai)-phosphotransferase | 2 H(+) + alpha-D-glucose 6-phosphate(2-) + Protein histidine <=> D-glucopyranose + Protein N(pi)-phospho-L-histidine | intracellular | 2.7.1.69 | CWO_00295 or CWO_01875 | -
Protein-N(pai)-phosphohistidine:sugar N(pai)-phosphotransferase | 2 H(+) + N-acetyl-beta-muramate 6-phosphate + Protein histidine <=> N-acetylmuramate + Protein N(pi)-phospho-L-histidine | intracellular | 2.7.1.69 | CWO_00295 | -
UTP:N-acetyl-alpha-D-glucosamine-1-phosphate uridylyltransferase | H(+) + diphosphate(3-) + UDP-N-acetyl-alpha-D-glucosamine(2-) <=> H(+) + UTP (3-) + N-acetyl-alpha-D-glucosamine 1-phosphate(2-) | intracellular | 2.7.7.23 | CWO_00135 or MetaCyc_BU027_MONOMER | -
Acetyl-CoA:D-glucosamine-1-phosphate N-acetyltransferase | H(+) + CoA + N-acetyl-alpha-D-glucosamine 1-phosphate(2-) <=> acetyl-CoA(4-) + alpha-D-glucosamine 1-phosphate(1-) | intracellular | 2.3.1.157 | CWO_00135 | -
D-Glucosamine 1-phosphate 1,6-phosphomutase | alpha-D-glucosamine 1-phosphate(1-) <=> 2-ammonio-2-deoxy-D-glucopyranose 6-phosphate(1-) | intracellular | 5.4.2.10, 5.4.2.2 | CWO_02010 | -
L-glutamine:D-fructose-6-phosphate isomerase (deaminating) | L-glutamine zwitterion + beta-D-fructofuranose 6-phosphate(2-) <=> 2-ammonio-2-deoxy-D-glucopyranose 6-phosphate(1-) + L-glutamate | intracellular | 2.6.1.16 | MetaCyc_BU026_MONOMER | -
Phosphoenolpyruvate:UDP-N-acetyl-D-glucosamine 1-carboxyvinyl-transferase | UDP-N-acetyl-alpha-D-glucosamine(2-) + phosphoenolpyruvate <=> UDP-N-acetyl-3-O-(1-carboxylatovinyl)-alpha-D-glucosamine + phosphate | intracellular | 2.5.1.7 | CWO_02035 or MetaCyc_BU386_MONOMER | -
UDP-N-acetylmuramate:NADP+ oxidoreductase | H(+) + NADH(2-) + UDP-N-acetyl-3-O-(1-carboxylatovinyl)-alpha-D-glucosamine <=> UDP-N-acetyl-alpha-D-muramate + NAD(+) | intracellular | 1.1.1.158 | CWO_00205 | -
UDP-N-acetylmuramate:NADP+ oxidoreductase | H(+) + UDP-N-acetyl-3-O-(1-carboxylatovinyl)-alpha-D-glucosamine + NADPH <=> NADP(+) + UDP-N-acetyl-alpha-D-muramate | intracellular | 1.1.1.158 | CWO_00205 or MetaCyc_BU045_MONOMER | -